AGORA2 Escherichia coli KTE212: Phenylalanine metabolism
Organism: Escherichia coli KTE212
34 reactions and 45 genes.

1. 3-hydroxycinnamate hydroxylase, EC 1.14.13.-
   3-hydroxycinnamic acid + H+ + NADH + O2 -> 2,3-dihydroxicinnamic acid + H2O + NAD+  (cytosol)
   Genes: A15Y_RS19570

2. 2,3-dihydroxycinnamate 1,2-dioxygenase, EC 1.13.11.16
   2,3-dihydroxicinnamic acid + O2 -> H+ + 2-hydroxy-6-ketononatrienedioate  (cytosol)
   Genes: A15Y_RS19935 or A15Y_RS19565

3. 2-hydroxy-6-ketononotrienedioate hydrolase, EC 3.7.1.14
   H2O + 2-hydroxy-6-ketononatrienedioate -> Fumarate + H+ + 2-Oxopent-4-enoate  (cytosol)
   Genes: A15Y_RS19560 or A15Y_RS19930

4. 2-oxopent-4-enoate hydratase, EC 4.2.1.80
   H2O + 2-Oxopent-4-enoate -> 4-Hydroxy-2-oxopentanoate  (cytosol)
   Genes: A15Y_RS19555 or A15Y_RS19925 or WP_000184938.1 or WP_000160708.1

5. 4-hydroxy-2-oxopentanoate aldolase, EC 4.1.3.39
   4-Hydroxy-2-oxopentanoate -> Acetaldehyde + Pyruvate  (cytosol)
   Genes: (WP_001013499.1 or A15Y_RS19915 or A15Y_RS19545 or WP_001013515.1) or (A15Y_RS19545 or WP_001013515.1 or A15Y_RS19915 or WP_001013499.1)

6. 3-(3-hydroxy-phenyl)propionate hydroxylase, EC 1.14.13.-
   3-(3-hydroxy-phenyl)propionate + H+ + NADH + O2 -> 3-(2,3-Dihydroxyphenyl)propanoate + H2O + NAD+  (cytosol)
   Genes: A15Y_RS19570

7. 2,3-dihydroxypheylpropionate 1,2-dioxygenase, EC 1.13.11.16
   3-(2,3-Dihydroxyphenyl)propanoate + O2 -> H+ + 2-Hydroxy-6-oxonona-2,4-diene-1,9-dioate  (cytosol)
   Genes: A15Y_RS19565 or A15Y_RS19935

8. 2-hydroxy-6-ketonona-2,4-dienedioic acid hydrolase, EC 3.7.1.-
   H2O + 2-Hydroxy-6-oxonona-2,4-diene-1,9-dioate -> H+ + 2-Oxopent-4-enoate + Succinate  (cytosol)
   Genes: A15Y_RS19560 or A15Y_RS19930

9. Cinnamate dioxygenase, EC 1.14.12.19, 1.14.12.-
   trans-Cinnamate + H+ + NADH + O2 -> cis-3-(3-carboxyethenyl)-3,5-cyclohexadiene-1,2-diol + NAD+  (cytosol)
   Genes: A15Y_RS08720 or A15Y_RS08715

10. 2,3-dihydroxycinnamate dehydrogenase, EC 1.3.1.87
   cis-3-(3-carboxyethenyl)-3,5-cyclohexadiene-1,2-diol + NAD+ -> 2,3-dihydroxicinnamic acid + H+ + NADH  (cytosol)
   Genes: A15Y_RS08705

11. 3-deoxy-D-arabino-heptulosonate 7-phosphate synthetase, EC 4.1.2.15
   D-Erythrose 4-phosphate + H2O + Phosphoenolpyruvate -> 2-Dehydro-3-deoxy-D-arabino-heptonate 7-phosphate + phosphate  (cytosol)
   Genes: unknown gene and (A15Y_RS12945 or A15Y_RS17775 or A15Y_RS08420) and unknown gene

12. 3-dehydroquinate synthase, EC 4.2.3.4
   2-Dehydro-3-deoxy-D-arabino-heptonate 7-phosphate -> 3-Dehydroquinate + phosphate  (cytosol)
   Genes: A15Y_RS04595 or WP_000439850.1

13. 3-dehydroquinate dehydratase, irreversible, EC 4.2.1.10
   3-Dehydroquinate -> 3-Dehydroshikimate + H2O  (cytosol)
   Genes: A15Y_RS13005

14. shikimate dehydrogenase, EC 1.1.1.25
   3-Dehydroshikimate + H+ + NADPH <-> NADP+ + Shikimate  (cytosol)
   Genes: A15Y_RS05135 or A15Y_RS13010 or WP_000451218.1 or WP_000383474.1

15. shikimate:NAD+ 3-oxidoreductase
   NAD+ + Shikimate <-> 3-Dehydroshikimate + H+ + NADH  (cytosol)
   Genes: WP_000383474.1

16. shikimate kinase, EC 2.7.1.71
   ATP + Shikimate -> ADP + H+ + Shikimate 5-phosphate  (cytosol)
   Genes: 1181758.3.3702_1.peg

17. 3-phosphoshikimate 1-carboxyvinyltransferase, EC 2.5.1.19
   Phosphoenolpyruvate + Shikimate 5-phosphate <-> 5-O-(1-Carboxyvinyl)-3-phosphoshikimate + phosphate  (cytosol)
   Genes: 1181758.3.1082_6.peg

18. chorismate synthase, EC 4.2.3.5
   5-O-(1-Carboxyvinyl)-3-phosphoshikimate -> chorismate + phosphate  (cytosol)
   Genes: 1181758.3.2650_9.peg

19. chorismate mutase, EC 5.4.99.5
   chorismate -> Prephenate  (cytosol)
   Genes: 1181758.3.2898_10_13.peg or 1181758.3.2899_10_23.peg or 1181758.3.659_10.peg

20. L-arogenate aminotransferase
   L-Arogenate + 2-Oxoglutarate <-> L-glutamate + Prephenate  (cytosol)
   Genes: WP_001301395.1 or A15Y_RS06130

21. Phenylalanine Transaminase, EC 2.6.1.1, 2.6.1.42, 2.6.1.5, 2.6.1.57, 2.6.1.58, 2.6.1.9
   2-Oxoglutarate + L-phenylalanine <-> L-glutamate + keto-phenylpyruvate  (cytosol)
   Genes: 1181758.3.1102_21.peg or 1181758.3.2337_20.peg or 1181758.3.41_21.peg or 1181758.3.4431_16.peg

22. Phenylpyruvate:Oxygen Oxidoreductase (Hydroxylating, Decarboxylating), EC 1.13.11.27
   O2 + keto-phenylpyruvate -> 2-Hydroxyphenylacetate + CO2  (cytosol)
   Genes: A15Y_RS00330 or A15Y_RS00330

23. L-arogenate:2-oxoglutarate aminotransferase, EC 2.6.1.57
   L-Arogenate + Oxaloacetate <-> L-aspartate + Prephenate  (cytosol)
   Genes: 1181758.3.1102_21.peg or 1181758.3.2337_20.peg or 1181758.3.41_21.peg or 1181758.3.4431_16.peg

24. prephenate dehydratase, EC 4.2.1.51
   H+ + Prephenate -> CO2 + H2O + keto-phenylpyruvate  (cytosol)
   Genes: 1181758.3.2898_10_13.peg

25. L-quinate:NADP+ 3-oxidoreductase
   NADP+ + Quinate <-> 3-Dehydroquinate + H+ + NADPH  (cytosol)
   Genes: WP_000383474.1

26. Quinate:NAD+ 5-oxidoreductase
   NAD+ + Quinate <-> 3-Dehydroquinate + H+ + NADH  (cytosol)
   Genes: WP_000383474.1

27. Melilotate 3-monooxygenase, EC 1.14.13.4
   H+ + Melilotate + NADH + O2 -> 3-(2,3-Dihydroxyphenyl)propanoate + H2O + NAD+  (cytosol)
   Genes: A15Y_RS19570

28. L-Phenylalanine Carboxy-Lyase, EC 4.1.1.28, 4.1.1.53
   H+ + L-phenylalanine -> CO2 + 2-phenylethanamine  (cytosol)
   Genes: A15Y_RS01625 or WP_001005579.1

29. Phenylpropanoate Dioxygenase, EC 1.14.12.19
   H+ + NADH + O2 + Phenylpropanoate -> cis-3-(3-carboxyethyl)-3,5-cyclohexadiene-1,2-diol + NAD+  (cytosol)
   Genes: A15Y_RS08720 or A15Y_RS08715 or (A15Y_RS08710 and A15Y_RS08700)

30. 2,3-dihydroxyphenylpropionate dehydrogenase, EC 1.3.1.87
   cis-3-(3-carboxyethyl)-3,5-cyclohexadiene-1,2-diol + NAD+ -> 3-(2,3-Dihydroxyphenyl)propanoate + H+ + NADH  (cytosol)
   Genes: A15Y_RS08705

31. Phenylacetaldehyde:NAD+ Oxidoreductase Phenylalanine Metabolism Styrene Degradation, EC 1.2.1.5
   H2O + NAD+ + phenylacetaldehyde -> 2 H+ + NADH + phenylacetate  (cytosol)
   Genes: A15Y_RS14775

32. Phenylacetate Coenzyme A Ligase, EC 6.2.1.30
   ATP + CoA + phenylacetate -> AMP + phenylacetyl-CoA(4-) + Diphosphate  (cytosol)
   Genes: A15Y_RS14710

33. predicted multicomponent oxygenase/reductase subunit for phenylacetic acid degradation, EC 1.14.13.149
   H2O + O2 + phenylacetyl-CoA(4-) -> cis-dihydrodiol derivative of phenylacetyl-CoA  (cytosol)

34. Beta-ketoadipyl-CoA thiolase, EC 2.3.1.16
   CoA + cis-dihydrodiol derivative of phenylacetyl-CoA + H2O -> Acetyl-CoA + 3-hydroxyadipyl-CoA  (cytosol)